Phenazine biosynthesis - Nocardioides sp. JQ2195
KEGG pathway noca00405
Organism: Nocardioides sp. JQ2195 (Prokaryotes > Bacteria > Actinomycetota > Nocardioides)
The steps and any description are KEGG's general ones. This genome's genes are matched to them by orthology.
Only part of this genome's gene assignments is listed here.
Class: Metabolism > Biosynthesis of other secondary metabolites

[Reactions]
  Chorismate => 2-Amino-2-deoxyisochorismate. 2-Amino-2-deoxyisochorismate + L-Glutamate <=> Chorismate + L-Glutamine (R08956, EC 2.6.1.86). Catalysed by 2-amino-4-deoxychorismate synthase: ncot_00795.
  Chorismate => Anthranilate. Chorismate + L-Glutamine <=> Anthranilate + Pyruvate + L-Glutamate (R00986, EC 4.1.3.27). Catalysed by anthranilate synthase component II: ncot_00805.
